ppunew (Devlin-Moyer/macaw): Reactions with no subsystem (part 5 of 5)
Organism: an organism or community that the file does not name
849 reactions and 726 genes.

reaction | equation | compartment | EC | gene rule | PMID
Superoxide:superoxide oxidoreductase | 2 O2.- + 2 H+ -> Oxygen + H2O2 | cytoplasm | - | COBRAProtein377 [PP0915] or COBRAProtein378 [PP0946] | -
atp consumption proxy | H2O + ATP -> ADP + Orthophosphate + H+ | cytoplasm | - | - | -
D-Gluconate:(acceptor) 2-oxidoreductase | FAD + D-Gluconic acid -> 2-Dehydro-D-gluconate + FADH2 | cytoplasm | - | COBRAProtein392 [PP3382] and COBRAProtein394 [PP3384] and COBRAProtein393 [PP3383] | -
2-keto-gluconokinase | 2-Dehydro-D-gluconate + ATP -> ADP + 6-Phospho-2-dehydro-D-gluconate + H+ | cytoplasm | - | COBRAProtein545 [PP3378] | -
2-Keto-gluconate-6-phosphate hydrogenase | NADPH + 6-Phospho-2-dehydro-D-gluconate + H+ -> 6-Phospho-D-gluconate + NADP+ | cytoplasm | - | COBRAProtein583 [PP3376] | -
6-Phospho-D-gluconate:NADP+ 2-oxidoreductase (decarboxylating) | 6-Phospho-D-gluconate + NADP+ -> CO2 + NADPH + D-Ribulose 5-phosphate | cytoplasm | - | COBRAProtein535 [PP4043] | -
6-Phospho-D-gluconate hydro-lyase | 6-Phospho-D-gluconate -> H2O + 2-Dehydro-3-deoxy-6-phospho-D-gluconate | cytoplasm | - | COBRAProtein653 [PP1010] | -
(3R)-beta-Leucine:NAD+ oxidoreductase(deaminating) | H2O + (3R)-beta-Leucine + NAD+ -> NH4+ + 3-Oxo-4-methylpentanoate + NADH | cytoplasm | - | COBRAProtein194 [PP4617] | -
sn-Glycero-3-phosphocholine glycerophosphohydrolase | H2O + sn-Glycero-3-phosphocholine -> Choline + sn-Glycerol 3-phosphate + H+ | cytoplasm | - | COBRAProtein396 [PP2152] | -
sn-Glycerol-3-phosphate:(acceptor) 2-oxidoreductase | FAD + sn-Glycerol 3-phosphate -> Dihydroxyacetone phosphate + FADH2 | cytoplasm | - | COBRAProtein421 [PP1073] | -
choline dehydrogenase (FAD-dependent) | FAD + Choline -> Betaine aldehyde + FADH2 | cytoplasm | - | COBRAProtein604 [PP5064] | -
p-Cumic alcohol:NAD+ oxidoreductase | Betaine aldehyde + H2O + NAD+ -> 2 H+ + Betaine + NADH | cytoplasm | - | COBRAProtein150 [PP5278] or COBRAProtein144 [PP2589] or COBRAProtein145 [PP2680] or COBRAProtein149 [PP5258] or COBRAProtein148 [PP3463] or COBRAProtein143 [PP0545] or COBRAProtein146 [PP2694] or COBRAProtein147 [PP3357] | -
4-Hydroxybenzoate,NADH:oxygen oxidoreductase (3-hydroxylating) | Oxygen + NADPH + H+ + 4-Hydroxybenzoate -> 3,4-Dihydroxybenzoate + H2O + NADP+ | cytoplasm | - | COBRAProtein398 [PP3537] | -
ATP:shikimate 3-phosphotransferase | Shikimate + ATP -> ADP + Shikimate 3-phosphate + H+ | cytoplasm | - | COBRAProtein399 [PP5079] | -
L-Histidinol-phosphate phosphohydrolase | H2O + L-Histidinol phosphate -> L-Histidinol + Orthophosphate | cytoplasm | - | - | -
L-Histidinol:NAD+ oxidoreductase | H2O + L-Histidinol + 2 NAD+ -> 3 H+ + L-Histidine + 2 NADH | cytoplasm | - | COBRAProtein933 [PP0966] | -
L-Histidine ammonia-lyase | L-Histidine <-> Urocanate + NH4+ | cytoplasm | - | COBRAProtein304 [PP5032] | -
4,5-Dihydro-4-oxo-5-imidazolepropanoate hydro-lyase (R) | Urocanate + H2O -> 4-Imidazolone-5-propanoate | cytoplasm | - | COBRAProtein617 [PP5033] | -
4-Imidazolone-5-propanoate amidohydrolase | H2O + 4-Imidazolone-5-propanoate -> N-Formimino-L-glutamate | cytoplasm | - | COBRAProtein777 [PP5030] | -
N-Formimino-L-glutamate iminohydrolase | H2O + N-Formimino-L-glutamate <-> N-Formyl-L-glutamate + NH4+ | cytoplasm | - | COBRAProtein269 [PP5036] | -
N-Formimino-L-glutamate formiminohydrolase | H2O + N-Formimino-L-glutamate -> L-Glutamate + Formamide | cytoplasm | - | COBRAProtein570 [PP5029] | -
L-Histidine carboxy-lyase | L-Histidine -> CO2 + 1H-Imidazole-4-ethanamine | cytoplasm | - | COBRAProtein409 [PP2552] | -
Decanoyl-CoA:(acceptor) 2,3-oxidoreductase | FAD + Decanoyl-CoA -> FADH2 + trans-Dec-2-enoyl-CoA | cytoplasm | - | COBRAProtein206 [PP2216] or COBRAProtein106 [PP2437] or COBRAProtein105 [PP1893] | -
ATP:pyridoxal 5'-phosphotransferase | Pyridoxamine + ATP -> ADP + H+ + Pyridoxamine phosphate | cytoplasm | - | COBRAProtein356 [PP5357] | -
PYAM5PO | H2O + Oxygen + Pyridoxamine phosphate -> Pyridoxal phosphate + NH4+ + H2O2 | cytoplasm | - | COBRAProtein204 [PP1129] | -
ATP:cob(I)alamin Co-beta-adenosyltransferase | Cob(I)alamin + H2O + ATP -> Pyrophosphate + Cobamide coenzyme + Orthophosphate | cytoplasm | - | COBRAProtein288 [PP1672] | -
Phenylacetate:CoA ligase | Phenylacetic acid + ATP + CoA -> Pyrophosphate + Phenylacetyl-CoA + AMP | cytoplasm | - | COBRAProtein428 [PP3279] | -
Isocitrate glyoxylate-lyase | Isocitrate -> Glyoxylate + Succinate | cytoplasm | - | COBRAProtein429 [PP4116] | -
ATP:L-methione S-adenosyltransferase | Selenomethionine + H2O + H+ + ATP -> Se-Adenosylselenomethionine + Pyrophosphate + Orthophosphate | cytoplasm | - | COBRAProtein430 [PP4967] | -
ATP pyrophosphate-lyase (cyclizing) | ATP -> 3',5'-Cyclic AMP + Pyrophosphate | cytoplasm | - | COBRAProtein458 [PP5222] | -
3alpha,7alpha,26-Trihydroxy-5beta-cholestane + NAD+ >=<3alpha,7alpha-Dihydroxy-5beta-cholestan-26-al + NADH | 3alpha,7alpha,26-Trihydroxy-5beta-cholestane + NAD+ -> 3alpha,7alpha-Dihydroxy-5beta-cholestan-26-al + H+ + NADH | cytoplasm | - | COBRAProtein150 [PP5278] or COBRAProtein144 [PP2589] or COBRAProtein145 [PP2680] or COBRAProtein149 [PP5258] or COBRAProtein148 [PP3463] or COBRAProtein143 [PP0545] or COBRAProtein146 [PP2694] or COBRAProtein147 [PP3357] | -
3alpha,7alpha-Dihydroxy-5beta-cholestan-26-al:NAD+ oxidoreductase | H2O + 3alpha,7alpha-Dihydroxy-5beta-cholestan-26-al + NAD+ -> H+ + 3alpha,7alpha-Dihydroxy-5beta-cholestanate + NADH | cytoplasm | - | COBRAProtein150 [PP5278] or COBRAProtein144 [PP2589] or COBRAProtein145 [PP2680] or COBRAProtein149 [PP5258] or COBRAProtein148 [PP3463] or COBRAProtein143 [PP0545] or COBRAProtein146 [PP2694] or COBRAProtein147 [PP3357] | -
5-Hydroxykynurenamine decarboxy-lyase (R) | 5-Hydroxykynurenine -> CO2 + 5-Hydroxykynurenamine | cytoplasm | - | COBRAProtein409 [PP2552] | -
Pyrophosphate phosphohydrolase | Pyrophosphate + H2O -> 2 Orthophosphate + H+ | cytoplasm | - | COBRAProtein465 [PP0538] | -
D-Glutamine amidohydrolase | H2O + D-Glutamine -> NH4+ + D-Glutamate | cytoplasm | - | COBRAProtein467 [PP2453] | -
2-Phosphoglycolate phosphohydrolase | 2-Phosphoglycolate + H2O -> Glycolate + Orthophosphate | cytoplasm | - | COBRAProtein469 [PP0416] or COBRAProtein470 [PP1764] | -
(S)-2-Hydroxy-acid:oxygen 2-oxidoreductase | Glycolate + Oxygen -> Glyoxylate + H2O2 | cytoplasm | - | COBRAProtein709 [PP3745] | -
Estrone 3-sulfate sulfohydrolase | H2O + Estrone 3-sulfate -> Estrone + Sulfate + 2 H+ | cytoplasm | - | COBRAProtein488 [PP3352] | -
ATP:sulfate adenylyltransferase | Sulfate + H+ + ATP -> Pyrophosphate + Adenylylsulfate | cytoplasm | - | COBRAProtein509 [PP1304] and COBRAProtein940 [PP1303] | -
ATP:adenylylsulfate 3'-phosphotransferase | ATP + Adenylylsulfate -> ADP + 3'-Phosphoadenylyl sulfate + H+ | cytoplasm | - | COBRAProtein509 [PP1304] | -
3-O-Methylgallate:oxygen 4,5-oxidoreductase (decyclizing) | Oxygen + 3-O-Methylgallate -> Methanol + 2-Pyrone-4,6-dicarboxylate | cytoplasm | - | COBRAProtein361 [PP2518] | -
Salicylate,NADH:oxygen oxidoreductase (1-hydroxylating,decarboxylating) | Oxygen + Salicylate + H+ + NADH -> H2O + CO2 + Catechol + NAD+ | cytoplasm | - | COBRAProtein492 [PP3944] | -
Catechol:oxygen 1,2-oxidoreductase(decyclizing) | Oxygen + Catechol -> cis,cis-Muconate | cytoplasm | - | COBRAProtein382 [PP3713] | -
Diacylglycerol kinase (PPU) | 50 ATP + 1,2-Diacylglycerol (PPU) -> 50 ADP + Phosphatidic acid (PPU) + 50 H+ | cytoplasm | - | COBRAProtein494 [PP2973] or COBRAProtein493 [PP1636] | -
GTP cyclohydrolase I | H2O + GTP -> 2-Amino-4-hydroxy-6-(erythro-1,2,3-trihydroxypropyl)dihydropteridine triphosphate + Formate | cytoplasm | - | COBRAProtein495 [PP1823] or COBRAProtein496 [PP2512] | -
2-Amino-4-hydroxy-6-(erythro-1,2,3-trihydroxypropyl)dihydropteridine triphosphate lyase | 2-Amino-4-hydroxy-6-(erythro-1,2,3-trihydroxypropyl)dihydropteridine triphosphate -> Triphosphate + 6-Pyruvoyltetrahydropterin + H+ | cytoplasm | - | COBRAProtein792 [PP2341] | -
2-Amino-4-hydroxy-6-(erythro-1,2,3-trihydroxypropyl)dihydropteridine triphosphate + H2O >=<Dihydroneopterin phosphate + Pyrophosphate | 2-Amino-4-hydroxy-6-(erythro-1,2,3-trihydroxypropyl)dihydropteridine triphosphate + H2O -> Pyrophosphate + Dihydroneopterin phosphate + H+ | cytoplasm | - | - | -
Dihydroneopterin phosphate +H2O -< 2-Amino-4-hydroxy-6-(D-erythro-1,2,3-trihydroxypropyl)-7,8-dihydropteridine + Orthophosphate | H2O + Dihydroneopterin phosphate -> Orthophosphate + 2-Amino-4-hydroxy-6-(D-erythro-1,2,3-trihydroxypropyl)-7,8-dihydropteridine | cytoplasm | - | - | -
2-Amino-4-hydroxy-6-(D-erythro-1,2,3-trihydroxypropyl)-7,8-dihydropteridine glycolaldehyde-lyase | 2-Amino-4-hydroxy-6-(D-erythro-1,2,3-trihydroxypropyl)-7,8-dihydropteridine -> Glycolaldehyde + 2-Amino-4-hydroxy-6-hydroxymethyl-7,8-dihydropteridine + H+ | cytoplasm | - | COBRAProtein380 [PP0392] | -
ATP:2-amino-4-hydroxy-6-hydroxymethyl-7,8-dihydropteridine6'-pyrophosphotransferase | 2-Amino-4-hydroxy-6-hydroxymethyl-7,8-dihydropteridine + ATP -> 2-Amino-7,8-dihydro-4-hydroxy-6-(diphosphooxymethyl)pteridine + AMP + H+ | cytoplasm | - | COBRAProtein716 [PP4698] or COBRAProtein715 [PP0393] | -
NADH:nitrate oxidoreductase (R) | Nitrate + H+ + NADH -> H2O + Nitrite + NAD+ | cytoplasm | - | COBRAProtein497 [PP1703] | -
NTRIR2x | Nitrite + 5 H+ + 3 NADH -> 2 H2O + NH4+ + 3 NAD+ | cytoplasm | - | COBRAProtein947 [PP1706] and COBRAProtein946 [PP1705] | -
Ureidoglycolate amidohydrolase (decarboxylating) | H2O + (-)-Ureidoglycolate + 2 H+ -> Glyoxylate + CO2 + 2 NH4+ | cytoplasm | - | COBRAProtein503 [PP4288] | -
Ethanol + PQQ >=< PQQH2 + Acetaldehyde | Ethanol + PQQ -> PQQH2 + Acetaldehyde | cytoplasm | - | COBRAProtein373 [PP2674] | -
Cobamide coenzyme + GMP >=< Adenosine-GDP-cobinamide +alpha-Ribazole (R) | Adenosine-GDP-cobinamide + alpha-Ribazole -> Cobamide coenzyme + H+ + GMP | cytoplasm | - | COBRAProtein512 [PP1681] | -
ATP:carbamate phosphotransferase | Carbamate + ATP -> ADP + Carbamoyl phosphate + H+ | cytoplasm | - | COBRAProtein519 [PP0999] | -
myo-Inositol 1-phosphate phosphahydrolase | H2O + 1L-myo-Inositol 1-phosphate -> myo-Inositol + Orthophosphate | cytoplasm | - | COBRAProtein534 [PP0838] | -
NADPH quinone oxidoreductase | Ubiquinone-8 + NADPH + H+ -> Ubiquinol-8 + NADP+ | cytoplasm | - | COBRAProtein546 [PP3720] | -
Propanoyl-CoA + Orthophosphate >=< Propanoyl phosphate + CoA (R) | Propanoyl phosphate + CoA -> Propanoyl-CoA + Orthophosphate | cytoplasm | - | COBRAProtein91 [PP0774] | -
2-Chloroethanol + PQQ >=< Chloroacetaldehyde + PQQH2 | PQQ + 2-Chloroethanol -> PQQH2 + Chloroacetaldehyde | cytoplasm | - | COBRAProtein373 [PP2674] | -
Chloroacetaldehyde:NAD+ oxidoreductase | H2O + Chloroacetaldehyde + NAD+ -> Chloroacetic acid + H+ + NADH | cytoplasm | - | COBRAProtein150 [PP5278] or COBRAProtein144 [PP2589] or COBRAProtein145 [PP2680] or COBRAProtein149 [PP5258] or COBRAProtein148 [PP3463] or COBRAProtein143 [PP0545] or COBRAProtein146 [PP2694] or COBRAProtein147 [PP3357] | -
5-Methylcytosine aminohydrolase | H2O + 5-Methylcytosine + H+ -> NH4+ + Thymine | cytoplasm | - | COBRAProtein463 [PP1100] or COBRAProtein353 [PP3189] | -
3-oxo-C12-homoserine lactone acylase | H2O + N-(3-Oxododecanoyl)homoserine lactone -> 3-Oxododecanoate + homoserine lactone | cytoplasm | - | COBRAProtein565 [PP2901] | -
carboxyphosphonoenolpyruvate phosphonomutase | 1-Carboxyvinyl carboxyphosphonate + H+ -> 3-(Hydrohydroxyphosphoryl)pyruvate + CO2 | cytoplasm | - | COBRAProtein15 [PP2334] | -
Vanillate:oxygen oxidoreductase (demethylating) | Oxygen + Vanillate + NADH -> 3,4-Dihydroxybenzoate + H2O + Formaldehyde + NAD+ | cytoplasm | - | COBRAProtein577 [PP3736] and COBRAProtein578 [PP3737] | -
Phosphoribosyl-ATP pyrophosphohydrolase | H2O + Phosphoribosyl-ATP + 3 H+ -> Pyrophosphate + Phosphoribosyl-AMP | cytoplasm | - | COBRAProtein582 [PP5015] | -
Phosphoribosyl-AMP 1,6-hydrolase | H2O + Phosphoribosyl-AMP -> 4 H+ + 5-(5-Phospho-D-ribosylaminoformimino)-1-(5-phosphoribosyl)-imidazole-4-carboxamide | cytoplasm | - | COBRAProtein420 [PP5014] | -
N-(5'-Phospho-D-ribosylformimino)-5-amino-1-(5''-phospho-D-ribosyl)-4-imidazolecarboxamide ketol-isomerase | 5-(5-Phospho-D-ribosylaminoformimino)-1-(5-phosphoribosyl)-imidazole-4-carboxamide -> N-(5'-Phospho-D-1'-ribulosylformimino)-5-amino-1-(5''-phospho-D-ribosyl)-4-imidazolecarboxamide | cytoplasm | - | COBRAProtein809 [PP0292] | -
N-Succinyl-LL-2,6-diaminoheptanedioate amidohydrolase | H2O + N-Succinyl-LL-2,6-diaminoheptanedioate -> LL-2,6-Diaminoheptanedioate + Succinate | cytoplasm | - | COBRAProtein594 [PP1525] | -
LL-2,6-Diaminoheptanedioate 2-epimerase | LL-2,6-Diaminoheptanedioate <-> meso-2,6-Diaminoheptanedioate | cytoplasm | - | COBRAProtein282 [PP5228] or COBRAProtein281 [PP3790] | -
meso-2,6-Diaminoheptanedioate carboxy-lyase | meso-2,6-Diaminoheptanedioate + H+ -> L-Lysine + CO2 | cytoplasm | - | COBRAProtein500 [PP2077] or COBRAProtein501 [PP5227] | -
L-Lysine racemase | L-Lysine <-> D-Lysine | cytoplasm | - | - | -
L-Lysine carboxy-lyase | L-Lysine + H+ -> Cadaverine + CO2 | cytoplasm | - | COBRAProtein756 [PP4140] | -
Diamine oxidase | Cadaverine + Oxygen -> Piperideine + NH4+ + H2O2 + H+ | cytoplasm | - | - | -
delta-aminovalerate synthesis | Piperideine + 2 H2O -> 5-Aminopentanoate | cytoplasm | - | - | -
L-Lysine:oxygen 2-oxidoreductase (decarboxylating) | L-Lysine + Oxygen -> H2O + 5-Aminopentanamide + CO2 + H+ | cytoplasm | - | COBRAProtein806 [PP0383] | -
5-Aminopentanamide amidohydrolase | H2O + 5-Aminopentanamide + H+ -> NH4+ + 5-Aminopentanoate | cytoplasm | - | COBRAProtein789 [PP0382] | -
D-Galacturonate ketol-isomerase | D-Galacturonate -> D-Tagaturonate | cytoplasm | - | - | -
D-Altronate:NAD+ 3-oxidoreductase (R) | D-Tagaturonate + H+ + NADH -> D-Altronate + NAD+ | cytoplasm | - | - | -
D-Altronate hydro-lyase | D-Altronate -> H2O + 2-Dehydro-3-deoxy-D-gluconate | cytoplasm | - | COBRAProtein621 [PP2834] | -
ATP:2-dehydro-3-deoxy-D-gluconate 6-phosphotransferase | 2-Dehydro-3-deoxy-D-gluconate + ATP -> ADP + 2-Dehydro-3-deoxy-6-phospho-D-gluconate + H+ | cytoplasm | - | COBRAProtein545 [PP3378] | -
S-(2-Hydroxyacyl)glutathione hydrolase | H2O + (R)-S-Lactoylglutathione -> Glutathione + (R)-Lactate + H+ | cytoplasm | - | COBRAProtein596 [PP4144] | -
2-Hexaprenyl-3-methyl-6-methoxy-1,4-benzoquinone + Oxygen +NADPH >=<2-Hexaprenyl-3-methyl-5-hydroxy-6-methoxy-1,4-benzoquinone +NADP+ + H2O | Oxygen + NADPH + 2-Hexaprenyl-3-methyl-6-methoxy-1,4-benzoquinone + H+ -> H2O + NADP+ + 2-Hexaprenyl-3-methyl-5-hydroxy-6-methoxy-1,4-benzoquinone | cytoplasm | - | COBRAProtein597 [PP0427] | -
6-Hydroxyhexanoate:NADP+ oxidoreductase | NADP+ + 6-Hydroxyhexanoate -> NADPH + H+ + Adipate semialdehyde | cytoplasm | - | COBRAProtein601 [PP2426] | -
dTDP-6-deoxy-L-mannose:NADP+ 4-oxidoreductase (R) | GDP-4-dehydro-6-deoxy-L-mannose + NADPH + H+ -> NADP+ + GDP-6-deoxy-L-mannose | cytoplasm | - | COBRAProtein120 [PP1784] | -
UDP-2,3-diacetamido- 2,3-dideoxy-D-glucuronatre 2-epimerase | UDP-2,3-diacetamido- 2,3-dideoxy-D-glucuronic acid -> UDP-N-acetyl-D-manosamine (2NAc3NAc) acid | cytoplasm | - | COBRAProtein99 [PP1811] | -
2'-Deoxyguanosine 5'-monophosphate phosphohydrolase | H2O + dGMP -> Orthophosphate + Deoxyguanosine | cytoplasm | - | COBRAProtein166 [PP1414] or COBRAProtein167 [PP1620] or COBRAProtein168 [PP2531] | -
GTP pyrophosphate-lyase (cyclizing) | H+ + GTP -> Pyrophosphate + 3',5'-Cyclic GMP | cytoplasm | - | COBRAProtein458 [PP5222] | -
GTP cyclohydrolase II (25drapp) | 3 H2O + GTP -> Pyrophosphate + 2,5-Diamino-6-hydroxy-4-(5'-phosphoribosylamino)-pyrimidine + Formate + 2 H+ | cytoplasm | - | COBRAProtein533 [PP3813] or COBRAProtein631 [PP0522] or COBRAProtein531 [PP0516] | -
DHPPDA2 | H2O + 2,5-Diamino-6-hydroxy-4-(5'-phosphoribosylamino)-pyrimidine + H+ -> 5-Amino-6-(5'-phosphoribosylamino)uracil + NH4+ | cytoplasm | - | COBRAProtein761 [PP0514] | -
5-Amino-6-(5-phosphoribitylamino)uracil:NADP+ 1'-oxidoreductase (R) | 5-Amino-6-(5'-phosphoribosylamino)uracil + NADPH + H+ -> NADP+ + 5-Amino-6-(5'-phosphoribitylamino)uracil | cytoplasm | - | COBRAProtein761 [PP0514] | -
PMDPHT | H2O + 5-Amino-6-(5'-phosphoribitylamino)uracil -> Orthophosphate + 4-(1-D-Ribitylamino)-5-amino-2,6-dihydroxypyrimidine | cytoplasm | - | COBRAProtein410 [PP4565] | -
1-Hydroxy-2-naphthoate + NADH + H+ + Oxygen >=<Naphthalene-1,2-diol + CO2 + NAD+ + H2O | Oxygen + H+ + 1-Hydroxy-2-naphthoate + NADH -> H2O + CO2 + Naphthalene-1,2-diol + NAD+ | cytoplasm | - | COBRAProtein492 [PP3944] | -
iron (III) dicitrate transport via ABC system | 2 Citrate [extracellular] + Fe3+ [extracellular] + H2O [cytoplasm] + ATP [cytoplasm] -> ADP [cytoplasm] + Orthophosphate [cytoplasm] + Fe3+ [cytoplasm] + H+ [cytoplasm] + 2 Citrate [cytoplasm] | several | - | COBRAProtein633 [PP4613] | -
L-O-Phosphoserine phosphohydrolase | O-Phospho-L-serine + H2O -> L-Serine + Orthophosphate | cytoplasm | - | COBRAProtein635 [PP4909] | -
ATP:D-tagatose-6-phosphate 1-phosphotransferase | ATP + D-Tagatose 6-phosphate -> ADP + H+ + D-Tagatose 1,6-bisphosphate | cytoplasm | - | COBRAProtein654 [PP0794] | -
Cytidine-5'-monophosphate phosphohydrolase | H2O + CMP -> Orthophosphate + Cytidine | cytoplasm | - | COBRAProtein166 [PP1414] or COBRAProtein167 [PP1620] or COBRAProtein168 [PP2531] | -
quinone oxidoreductase | Ubiquinone-8 + NADPH -> semiquinone-8 + NADP+ | cytoplasm | - | COBRAProtein655 [PP0072] | -
4-Trimethylammoniobutanal:NAD+ oxidoreductase | H2O + 4-Trimethylammoniobutanal + NAD+ -> 4-Trimethylammoniobutanoate + H+ + NADH | cytoplasm | - | COBRAProtein150 [PP5278] or COBRAProtein144 [PP2589] or COBRAProtein145 [PP2680] or COBRAProtein149 [PP5258] or COBRAProtein148 [PP3463] or COBRAProtein143 [PP0545] or COBRAProtein146 [PP2694] or COBRAProtein147 [PP3357] | -
Benzoate + NADH + H+ + Oxygen >=<1,6-Dihydroxy-cis-2,4-cyclohexadiene-1-carboxylic acid + NAD+ | Oxygen + Benzoate + 2 H+ + NADH -> 1,6-Dihydroxy-cis-2,4-cyclohexadiene-1-carboxylic acid + NAD+ | cytoplasm | - | COBRAProtein659 [PP3161] and COBRAProtein660 [PP3162] and COBRAProtein661 [PP3163] | -
cis-1,2-Dihydroxycyclohexa-3,5-diene-1-carboxylate:NAD+oxidoreductase | 1,6-Dihydroxy-cis-2,4-cyclohexadiene-1-carboxylic acid + NAD+ -> CO2 + H+ + Catechol + NADH | cytoplasm | - | COBRAProtein945 [PP3164] | -
(S)-3-Hydroxy-3-methylglutaryl-CoA acetoacetate-lyase | (S)-3-Hydroxy-3-methylglutaryl-CoA -> Acetyl-CoA + Acetoacetate | cytoplasm | - | COBRAProtein673 [PP3540] | -
beta-D-Glucosyl-2-coumarinate glucohydrolase | H2O + cis-beta-D-Glucosyl-2-hydroxycinnamate -> D-Glucose + cis-2-Hydroxy cinnamate | cytoplasm | - | COBRAProtein679 [PP1403] | -
quinoprotein glucose dehydrogenase | D-Glucose + Ubiquinone-8 -> Ubiquinol-8 + 1,5-Gluconolactone | cytoplasm | - | COBRAProtein613 [PP1444] | -
ATP:D-glucose 6-phosphotransferase | D-Glucose + ATP -> ADP + D-Glucose 6-phosphate + H+ | cytoplasm | - | COBRAProtein930 [PP1011] | -
D-Glucose-6-phosphate:NADP+ 1-oxoreductase | D-Glucose 6-phosphate + NADP+ <-> D-Glucono-1,5-lactone 6-phosphate + NADPH + H+ | cytoplasm | - | COBRAProtein27 [PP4042] or COBRAProtein26 [PP1022] or COBRAProtein28 [PP5351] | -
6-Phospho-D-glucono-1,5-lactone lactonohydrolase | H2O + D-Glucono-1,5-lactone 6-phosphate -> 6-Phospho-D-gluconate + H+ | cytoplasm | - | COBRAProtein791 [PP1023] | -
phosphoglucomutase | D-Glucose 1-phosphate <-> D-Glucose 6-phosphate | cytoplasm | - | COBRAProtein270 [PP1777] or COBRAProtein297 [PP3578] or COBRAProtein271 [PP5288] | -
Indole-3-acetaldehyde:NAD+ oxidoreductase | H2O + Indole-3-acetaldehyde + NAD+ -> Indole-3-acetate + H+ + NADH | cytoplasm | - | COBRAProtein150 [PP5278] or COBRAProtein144 [PP2589] or COBRAProtein145 [PP2680] or COBRAProtein149 [PP5258] or COBRAProtein148 [PP3463] or COBRAProtein143 [PP0545] or COBRAProtein146 [PP2694] or COBRAProtein147 [PP3357] | -
fructose-1-phosphate kinase | D-Fructose 1-phosphate + ATP -> ADP + H+ + D-Fructose 1,6-bisphosphate | cytoplasm | - | COBRAProtein654 [PP0794] | -
D-Fructose-1,6-bisphosphate 1-phosphohydrolase | H2O + D-Fructose 1,6-bisphosphate -> Orthophosphate + D-Fructose 6-phosphate | cytoplasm | - | COBRAProtein907 [PP5040] | -
Octanoyl-CoA:oxygen 2-oxidoreductase | FAD + Octanoyl-CoA -> trans-Oct-2-enoyl-CoA + FADH2 | cytoplasm | - | COBRAProtein206 [PP2216] or COBRAProtein106 [PP2437] or COBRAProtein105 [PP1893] | -
Pseudomonas putida common antigen assembly | Pseudomonas Common O Polysaccharide + Pseudomonas LPS core precursor 9 + KDO2-lipidA -> H2O + Pseudomonas putida LPS - common antigen | extracellular | - | COBRAProtein708 [PP4936] | -
Uroporphyrinogen I carboxy-lyase | Uroporphyrinogen I -> 4 CO2 + Coproporphyrinogen I | cytoplasm | - | COBRAProtein397 [PP5074] | -
ATP:D-glucose 6-phosphotransferase | D-Mannose + ATP -> ADP + D-Mannose 6-phosphate + H+ | cytoplasm | - | - | -
D-Mannose 6-phosphate 1,6-phosphomutase | D-Mannose 6-phosphate <-> D-Mannose 1-phosphate | cytoplasm | - | COBRAProtein270 [PP1777] or COBRAProtein271 [PP5288] | -
GDP:D-mannose-1-phosphate guanylyltransferase | GDP + D-Mannose 1-phosphate + H+ <-> Orthophosphate + GDPmannose | cytoplasm | - | COBRAProtein203 [PP1776] or COBRAProtein202 [PP1227] | -
GDPmannose 4,6-hydro-lyase | GDPmannose -> H2O + GDP-4-dehydro-6-deoxy-D-mannose | cytoplasm | - | COBRAProtein381 [PP1799] | -
GDP-D-mannose:NAD+ 6-oxidoreductase | H2O + GDPmannose + 2 NAD+ -> GDP-D-mannuronate + 3 H+ + 2 NADH | cytoplasm | - | COBRAProtein790 [PP1288] | -
Poly(beta-d-mannuronate) lyase precursor | 2 GDP-D-mannuronate -> 2 GDP + Alginate | cytoplasm | - | COBRAProtein748 [PP1286] or COBRAProtein749 [PP1287] | -
alginate-c5-mannuronan-epimerase | Alginate -> Epimerized Alginate Dimer | cytoplasm | - | COBRAProtein839 [PP1282] or COBRAProtein840 [PP1283] or COBRAProtein841 [PP1285] | -
GTP:alpha-D-mannose-1-phosphate guanylyltransferase | D-Mannose 1-phosphate + H+ + GTP -> Pyrophosphate + GDPmannose | cytoplasm | - | COBRAProtein65 [PP1277] | -
Lauroyl-CoA:(acceptor) 2,3-oxidoreductase | FAD + Lauroyl-CoA -> 2-trans-Dodecenoyl-CoA + FADH2 | cytoplasm | - | COBRAProtein206 [PP2216] or COBRAProtein106 [PP2437] or COBRAProtein105 [PP1893] | -
sn-Glycero-3-phosphoethanolamine glycerophosphohydrolase | H2O + sn-Glycero-3-phosphoethanolamine -> sn-Glycerol 3-phosphate + Ethanolamine + H+ | cytoplasm | - | COBRAProtein396 [PP2152] | -
Ethanolamine ammonia-lyase | Ethanolamine -> Acetaldehyde + NH4+ | cytoplasm | - | COBRAProtein453 [PP0542] and COBRAProtein454 [PP0543] | -
5-Hydroxy-L-tryptophan decarboxy-lyase | 5-Hydroxy-L-tryptophan -> 3-(2-Aminoethyl)-1H-indol-5-ol + CO2 | cytoplasm | - | COBRAProtein409 [PP2552] | -
myo-Inositol 4-phosphate phosphahydrolase | myo-Inositol 4-phosphate + H2O -> myo-Inositol + Orthophosphate + 2 H+ | cytoplasm | - | COBRAProtein534 [PP0838] | -
Sarcosine:oxygen oxidoreductase (demethylating) | H2O + Sarcosine + Oxygen -> Glycine + H2O2 + Formaldehyde | cytoplasm | - | COBRAProtein739 [PP3775] or (COBRAProtein738 [PP0326] and COBRAProtein737 [PP0325] and COBRAProtein736 [PP0324] and COBRAProtein735 [PP0323]) | -
ADPribose ribophosphohydrolase | ADPribose + H2O -> D-Ribose 5-phosphate + AMP + 2 H+ | cytoplasm | - | COBRAProtein743 [PP4919] | -
ATP:NAD+ 2'-phosphotransferase | ATP + NAD+ -> ADP + NADP+ + H+ | cytoplasm | - | COBRAProtein752 [PP2012] | -
ATP:L-homoserine O-phosphotransferase | ATP + L-Homoserine -> ADP + O-Phospho-L-homoserine + H+ | cytoplasm | - | COBRAProtein753 [PP0121] | -
O-Phospho-L-homoserine phospho-lyase (adding water) | H2O + O-Phospho-L-homoserine -> Orthophosphate + L-Threonine | cytoplasm | - | COBRAProtein754 [PP0662] or COBRAProtein755 [PP1471] | -
L-threonine ammonia-lyase | L-Threonine -> NH4+ + 2-Oxobutanoate | cytoplasm | - | COBRAProtein704 [PP3191] or COBRAProtein706 [PP4430] or COBRAProtein707 [PP5149] or COBRAProtein705 [PP3446] | -
N-(5-Phospho-beta-D-ribosyl)anthranilate ketol-isomerase | N-(5-Phospho-D-ribosyl)anthranilate -> 1-(2-Carboxyphenylamino)-1'-deoxy-D-ribulose 5'-phosphate | cytoplasm | - | COBRAProtein757 [PP1995] | -
1-(2-Carboxyphenylamino)-1-deoxy-D-ribulose-5-phosphatecarboxy-lyase(cyclizing) | 1-(2-Carboxyphenylamino)-1'-deoxy-D-ribulose 5'-phosphate + H+ -> H2O + Indoleglycerol phosphate + CO2 | cytoplasm | - | COBRAProtein542 [PP0422] | -
2-Propyn-1-al + PQQH2 >=< 2-Propyn-1-ol + PQQ (R) | 2-Propyn-1-ol + PQQ -> PQQH2 + 2-Propyn-1-al | cytoplasm | - | COBRAProtein373 [PP2674] | -
2-Propyn-1-al:NAD+ oxidoreductase | H2O + 2-Propyn-1-al + NAD+ -> Propynoate + H+ + NADH | cytoplasm | - | COBRAProtein150 [PP5278] or COBRAProtein144 [PP2589] or COBRAProtein145 [PP2680] or COBRAProtein149 [PP5258] or COBRAProtein148 [PP3463] or COBRAProtein143 [PP0545] or COBRAProtein146 [PP2694] or COBRAProtein147 [PP3357] | -
L-Cystine Lysteine-lyase (deaminating) | H2O + L-Cystine -> Pyruvate + Thiocysteine + NH4+ | cytoplasm | - | COBRAProtein568 [PP4594] | -
Cob(I)yrinate a,c diamide + ATP >=<Adenosyl cobyrinate a,c diamide + Pyrophosphate + Orthophosphate | Cob(I)yrinate a,c diamide + H2O + ATP -> Adenosyl cobyrinate a,c diamide + Pyrophosphate + Orthophosphate | cytoplasm | - | COBRAProtein288 [PP1672] | -
Orotidine-5'-phosphate carboxy-lyase | Orotidine 5'-phosphate + H+ -> UMP + CO2 | cytoplasm | - | COBRAProtein787 [PP1815] | -
ATP:D-Gluconate 6-phosphotransferase | D-Gluconic acid + ATP -> ADP + 6-Phospho-D-gluconate + H+ | cytoplasm | - | COBRAProtein793 [PP3416] | -
Hydorogen-peroxide:hydrogen-peroxide oxidoreductase | 2 H2O2 -> 2 H2O + Oxygen | cytoplasm | - | COBRAProtein525 [PP2887] or COBRAProtein522 [PP0115] or COBRAProtein524 [PP0481] or COBRAProtein526 [PP3668] | -
O-Phospho-4-hydroxy-L-threonine phospho-lyase (adding water) | H2O + O-Phospho-4-hydroxy-L-threonine -> Orthophosphate + 4-Hydroxy-L-threonine | cytoplasm | - | COBRAProtein754 [PP0662] or COBRAProtein755 [PP1471] | -
Cyanide sulfurtransferase | Cyanide + Thiosulfate -> Sulfite + H+ + Thiocyanate | cytoplasm | - | COBRAProtein804 [PP0398] or COBRAProtein805 [PP4907] | -
1D-myo-Inositol 3-phosphate phosphahydrolase | H2O + 1L-myo-Inositol 1-phosphate -> myo-Inositol + Orthophosphate + 2 H+ | cytoplasm | - | COBRAProtein534 [PP0838] | -
Adenosine 5'-monophosphate phosphohydrolase | H2O + AMP -> Orthophosphate + Adenosine | cytoplasm | - | COBRAProtein166 [PP1414] or COBRAProtein167 [PP1620] or COBRAProtein168 [PP2531] | -
Aldehyde:NAD+ oxidoreductase | H2O + Perillyl aldehyde + NAD+ -> Perillic acid + H+ + NADH | cytoplasm | - | COBRAProtein150 [PP5278] or COBRAProtein144 [PP2589] or COBRAProtein145 [PP2680] or COBRAProtein149 [PP5258] or COBRAProtein148 [PP3463] or COBRAProtein143 [PP0545] or COBRAProtein146 [PP2694] or COBRAProtein147 [PP3357] | -
4-(phosphonooxy)threonine:NAD oxidoreductase | O-Phospho-4-hydroxy-L-threonine + H+ + NAD+ -> 3-Amino-2-oxopropyl phosphate + CO2 + NADH | cytoplasm | - | COBRAProtein814 [PP0402] | -
N-Acetylmuramoyl-Ala amidohydrolase | H2O + N-Acetylmuramoyl-Ala -> N-Acetyl-D-muramoate + L-Alanine | cytoplasm | - | COBRAProtein828 [PP4897] | -
ATP:glycerol 3-phosphotransferase | Glycerol + ATP -> ADP + sn-Glycerol 3-phosphate + H+ | cytoplasm | - | COBRAProtein830 [PP1075] | -
C4-homoserine lactone acylase | N-Butyryl-L-homoserine lactone + H2O -> homoserine lactone + H+ + Butanoate | cytoplasm | - | COBRAProtein565 [PP2901] | -
ATP:pyridoxal 5'-phosphotransferase | Pyridoxine + ATP -> ADP + H+ + Pyridoxine phosphate | cytoplasm | - | COBRAProtein356 [PP5357] | -
Imidazole acetaldehyde:NAD+ oxidoreductase | H2O + Imidazole-4-acetaldehyde + NAD+ -> Imidazole-4-acetate + H+ + NADH | cytoplasm | - | COBRAProtein150 [PP5278] or COBRAProtein144 [PP2589] or COBRAProtein145 [PP2680] or COBRAProtein149 [PP5258] or COBRAProtein148 [PP3463] or COBRAProtein143 [PP0545] or COBRAProtein146 [PP2694] or COBRAProtein147 [PP3357] | -
undecaprenol kinase | Undecaprenol + ATP -> ADP + Undecaprenyl phosphate + H+ | cytoplasm | - | COBRAProtein33 [PP2862] | -
Selenocystathionine Lysteine-lyase (deaminating) | H2O + Selenocystathionine -> NH4+ + Selenocysteine + 2-Oxobutanoate | cytoplasm | - | COBRAProtein568 [PP4594] | -
(S)-Dihydroorotate:oxygen oxidoreductase | Oxygen + (S)-Dihydroorotate -> Orotate + H2O2 | cytoplasm | - | COBRAProtein572 [PP2095] | -
D-Glucuronolactone:NAD+ oxidoreductase | 2 H2O + D-Glucuronolactone + NAD+ -> D-Glucarate + 3 H+ + NADH | cytoplasm | - | COBRAProtein150 [PP5278] or COBRAProtein144 [PP2589] or COBRAProtein145 [PP2680] or COBRAProtein149 [PP5258] or COBRAProtein148 [PP3463] or COBRAProtein143 [PP0545] or COBRAProtein146 [PP2694] or COBRAProtein147 [PP3357] | -
acetylornithine deacetylation | N2-Acetyl-L-ornithine + H2O -> Acetate + L-Ornithine | cytoplasm | - | COBRAProtein897 [PP5186] or COBRAProtein896 [PP3571] | -
3-Hydroxy-L-tyrosine carboxy-lyase | 3,4-Dihydroxy-L-phenylalanine -> 4-(2-Aminoethyl)-1,2-benzenediol + CO2 | cytoplasm | - | COBRAProtein409 [PP2552] | -
AMP phosphoribohydrolase | H2O + AMP -> D-Ribose 5-phosphate + Adenine | cytoplasm | - | COBRAProtein903 [PP4779] | -
(R)-2,3-Dihydroxy-3-methylbutanoate hydro-lyase | (R)-2,3-Dihydroxy-3-methylbutanoate -> H2O + 3-Methyl-2-oxobutanoate | cytoplasm | - | COBRAProtein395 [PP5128] | -
Maltose alpha-D-glucosylmutase | Maltose -> alpha,alpha-Trehalose | cytoplasm | - | COBRAProtein919 [PP4059] | -
Gluconolactonase | 1,5-Gluconolactone + H2O -> D-Gluconic acid + H+ | extracellular | - | - | -
5-Hydroxyindoleacetaldehyde:NAD+ oxidoreductase | H2O + 5-Hydroxyindoleacetaldehyde + NAD+ -> 5-Hydroxyindoleacetate + H+ + NADH | cytoplasm | - | COBRAProtein150 [PP5278] or COBRAProtein144 [PP2589] or COBRAProtein145 [PP2680] or COBRAProtein149 [PP5258] or COBRAProtein148 [PP3463] or COBRAProtein143 [PP0545] or COBRAProtein146 [PP2694] or COBRAProtein147 [PP3357] | -
trans-4-Hydroxy-L-proline:NAD+ oxidoreductase | FAD + trans-4-Hydroxy-L-proline -> L-1-Pyrroline-3-hydroxy-5-carboxylate + FADH2 | cytoplasm | - | COBRAProtein460 [PP4947] | -
L-1-Pyrroline-3-hydroxy-5-carboxylate:NAD+ oxidoreductase | L-1-Pyrroline-3-hydroxy-5-carboxylate + 2 H2O + NAD+ -> L-erythro-4-Hydroxyglutamate + H+ + NADH | cytoplasm | - | COBRAProtein460 [PP4947] | -
L-erythro-4-Hydroxyglutamate:NAD+ oxidoreductase | L-erythro-4-Hydroxyglutamate + H+ + NADH -> H2O + L-4-Hydroxyglutamate semialdehyde + NAD+ | cytoplasm | - | COBRAProtein460 [PP4947] | -
beta-D-Glucoside glucohydrolase | Cellobiose + H2O -> 2 beta-D-Glucose | cytoplasm | - | COBRAProtein679 [PP1403] | -
Nicotinamide ribonucleotide phosphohydrolase | Nicotinamide D-ribonucleotide + H2O -> N-Ribosylnicotinamide + Orthophosphate | cytoplasm | - | COBRAProtein166 [PP1414] or COBRAProtein167 [PP1620] or COBRAProtein168 [PP2531] | -
N-Ribosylnicotinamide ribohydrolase | H2O + N-Ribosylnicotinamide -> Nicotinamide + D-Ribose + H+ | cytoplasm | - | COBRAProtein379 [PP2460] | -
2'-Deoxycytidine 5'-monophosphate phosphohydrolase | H2O + dCMP -> Deoxycytidine + Orthophosphate | cytoplasm | - | COBRAProtein166 [PP1414] or COBRAProtein167 [PP1620] or COBRAProtein168 [PP2531] | -
Gallate:oxygen 4,5-oxidoreductase (decyclizing) | Gallate + Oxygen -> 4-Carboxy-2-hydroxyhexa-2,4-dienedioate | cytoplasm | - | COBRAProtein361 [PP2518] | -
ACPS1 | apoprotein + CoA -> Adenosine 3',5'-bisphosphate + acyl carrier protein + H+ | cytoplasm | - | COBRAProtein943 [PP1183] | -
ATP:GTP 3'-pyrophosphotransferase | ATP + GTP -> Guanosine 3'-diphosphate 5'-triphosphate + AMP + H+ | cytoplasm | - | COBRAProtein948 [PP1656] | -
Guanosine 3'-diphosphate 5'-triphosphate 5'-phosphohydrolase | H2O + Guanosine 3'-diphosphate 5'-triphosphate <-> Guanosine 3',5'-bis(diphosphate) + Orthophosphate + H+ | cytoplasm | - | COBRAProtein86 [PP5216] | -
Guanosine-3',5'-bis(diphosphate) 3'-pyrophosphohydrolase | Guanosine 3',5'-bis(diphosphate) + H2O <-> GDP + Pyrophosphate | cytoplasm | - | COBRAProtein286 [PP5302] | -
glycogen phosphorylase | Glycogen + Orthophosphate -> D-Glucose 1-phosphate | cytoplasm | - | COBRAProtein602 [PP5041] | -
ATP:alpha-D-glucose-1-phosphate adenyltransferase | D-Glucose 1-phosphate + H+ + ATP -> Pyrophosphate + ADPglucose | cytoplasm | - | - | -
glycogen synthase (ADPGlc) | ADPglucose -> ADP + Glycogen + H+ | cytoplasm | - | COBRAProtein794 [PP4050] | -